Pentose and glucuronate interconversions in Acinetobacter baumannii IS 251
Subsystem of AGORA2 Acinetobacter baumannii IS 251, a genome-scale metabolic model of Acinetobacter baumannii IS 251, version 2.01. It holds 4 reactions and 7 genes.

reaction | equation | compartment | EC | gene rule | PMID
2,5-dioxopentanoate:NADP+ 5-oxidoreductase | 2,5-Dioxopentanoate + H2O + NADP+ ⇌ 2-Oxoglutarate + 2 H+ + NADPH | cytosol | 1.2.1.3, 1.2.1.26 | ACINIS251_RS17350 or ACINIS251_RS17575 or ACINIS251_RS17670 or ACINIS251_RS08115 | -
arabinose-5-phosphate isomerase | D-ribulose 5-phosphate(2-) ⇌ D-Arabinose 5-phosphate | cytosol | 5.3.1.13 | ACINIS251_RS18155 | -
L-ribulose-5-phosphate 3-epimerase | L-Ribulose 5-phosphate ⇌ L-Xylulose 5-phosphate | cytosol | 5.1.3.22, 5.-.-.- | 903906.3.3514_38.peg | -
D-Xylonate hydro-lyase | D-Xylonate → 2-Dehydro-3-deoxy-D-xylonate + H2O | cytosol | 4.2.1.82 | ACINIS251_RS14435 | -

Genes: ACINIS251_RS17350, ACINIS251_RS17575, ACINIS251_RS17670, ACINIS251_RS08115, ACINIS251_RS18155, 903906.3.3514_38.peg, ACINIS251_RS14435